A KEGG organism pathway
Organism: Hoeflea alexandrii (Prokaryotes > Bacteria > Alphaproteobacteria > Hoeflea)
Genes are placed on KEGG's reference pathway by orthology. The organism may not use every step.
Only part of this genome's gene assignments is listed here.

[Reactions]
  3,4-Dihydroxyphenylacetate => 2-Hydroxy-5-carboxymethylmuconate semialdehyde. 3,4-Dihydroxyphenylacetate + Oxygen <=> 2-Hydroxy-5-carboxymethylmuconate semialdehyde (R03303, EC 1.13.11.15). Catalysed by 3,4-dihydroxyphenylacetate 2,3-dioxygenase: hpaD (ABWH89_06280).
  2-Hydroxy-5-carboxymethylmuconate semialdehyde => 5-Carboxymethyl-2-hydroxymuconate. 2-Hydroxy-5-carboxymethylmuconate semialdehyde + NAD+ + H2O <=> 5-Carboxymethyl-2-hydroxymuconate + NADH + H+ (R04418, EC 1.2.1.60). Catalysed by 5-carboxymethyl-2-hydroxymuconic-semialdehyde dehydrogenase: hpaE (ABWH89_06285).
  2-Oxo-2,3-dihydrofuran-5-acetate => 3-Oxoadipate. 2-Oxo-2,3-dihydrofuran-5-acetate + H2O <=> 3-Oxoadipate (R02991, EC 3.1.1.24). Catalysed by 3-oxoadipate enol-lactonase: pcaD (ABWH89_07100).
  3,4-Dihydroxybenzoate => 3-Carboxy-cis,cis-muconate. 3,4-Dihydroxybenzoate + Oxygen <=> 3-Carboxy-cis,cis-muconate (R01631, EC 1.13.11.3). Catalysed by protocatechuate 3,4-dioxygenase, alpha subunit: pcaG (ABWH89_10760); protocatechuate 3,4-dioxygenase, beta subunit: pcaH (ABWH89_10765).
  3-Carboxy-cis,cis-muconate => 2-Carboxy-2,5-dihydro-5-oxofuran-2-acetate. 2-Carboxy-2,5-dihydro-5-oxofuran-2-acetate <=> 3-Carboxy-cis,cis-muconate (R03307, EC 5.5.1.2). Catalysed by 3-carboxy-cis,cis-muconate cycloisomerase: ABWH89_10740.
  2-Carboxy-2,5-dihydro-5-oxofuran-2-acetate => 2-Oxo-2,3-dihydrofuran-5-acetate. 2-Carboxy-2,5-dihydro-5-oxofuran-2-acetate <=> 2-Oxo-2,3-dihydrofuran-5-acetate + CO2 (R03470, EC 4.1.1.44). Catalysed by 4-carboxymuconolactone decarboxylase: pcaC (ABWH89_10770).
  4-Hydroxybenzoate => 3,4-Dihydroxybenzoate. 4-Hydroxybenzoate + Oxygen + NADPH + H+ <=> 3,4-Dihydroxybenzoate + NADP+ + H2O (R01298, EC 1.14.13.2). Catalysed by p-hydroxybenzoate 3-monooxygenase: pobA (ABWH89_10735).
  2-Chloromaleylacetate => 2-Maleylacetate. 2-Chloromaleylacetate + NADH <=> 2-Maleylacetate + NAD+ + Cl- (R05355, EC 1.3.1.32). Catalysed by maleylacetate reductase: ABWH89_20825.
  2-Bromomaleylacetate => 2-Maleylacetate. 2-Bromomaleylacetate + NADH + H+ <=> 2-Maleylacetate + NAD+ + Bromide (R07781, EC 1.3.1.32). Catalysed by maleylacetate reductase: ABWH89_20825.

The pathway described above: Degradation of aromatic compounds - Hoeflea alexandrii
KEGG pathway hoax01220
Class: Pathway map
